Pathway: Pantothenate and CoA biosynthesis - Bdellovibrio sp. ZAP7
KEGG pathway bdz00770
Organism: Bdellovibrio sp. ZAP7 (Prokaryotes > Bacteria > Bdellovibrionota > Bdellovibrio)
The steps and any description are KEGG's general ones. This genome's genes are matched to them by orthology.
Class: Metabolism > Metabolism of cofactors and vitamins

Coenzyme A biosynthesis, pantothenate => CoA (module M00120, complete in this genome):
Step 1: Pantothenate => D-4'-Phosphopantothenate. ATP + Pantothenate <=> ADP + D-4'-Phosphopantothenate (R03018, EC 2.7.1.33). Catalysed by type III pantothenate kinase: DOM22_18260.
Step 2: D-4'-Phosphopantothenate => (R)-4'-Phosphopantothenoyl-L-cysteine. CTP + D-4'-Phosphopantothenate + L-Cysteine <=> CMP + Diphosphate + (R)-4'-Phosphopantothenoyl-L-cysteine (R04231, EC 6.3.2.5). Catalysed by phosphopantothenoylcysteine decarboxylase / phosphopantothenate---cysteine ligase: coaBC (DOM22_18255).
Step 3: (R)-4'-Phosphopantothenoyl-L-cysteine => Pantetheine 4'-phosphate. (R)-4'-Phosphopantothenoyl-L-cysteine <=> Pantetheine 4'-phosphate + CO2 (R03269, EC 4.1.1.36). Catalysed by phosphopantothenoylcysteine decarboxylase / phosphopantothenate---cysteine ligase: coaBC.
Step 4: Pantetheine 4'-phosphate <=> Dephospho-CoA. ATP + Pantetheine 4'-phosphate <=> Diphosphate + Dephospho-CoA (R03035, EC 2.7.7.3). Catalysed by pantetheine-phosphate adenylyltransferase: DOM22_02735.
Step 5: Dephospho-CoA => CoA. ATP + Dephospho-CoA <=> ADP + CoA (R00130, EC 2.7.1.24). Catalysed by dephospho-CoA kinase: DOM22_03415.

Pantothenate biosynthesis, valine/L-aspartate => pantothenate (module M00119, partly present):
Step 1: L-Valine <=> 3-Methyl-2-oxobutanoic acid. L-Valine + 2-Oxoglutarate <=> 3-Methyl-2-oxobutanoic acid + L-Glutamate (R01214, EC 2.6.1.42). Catalysed by branched-chain amino acid aminotransferase: DOM22_18000.
Step 2: 3-Methyl-2-oxobutanoic acid => 2-Dehydropantoate. 5,10-Methylenetetrahydrofolate + 3-Methyl-2-oxobutanoic acid + H2O <=> Tetrahydrofolate + 2-Dehydropantoate (R01226, EC 2.1.2.11). Catalysed by 3-methyl-2-oxobutanoate hydroxymethyltransferase: panB (DOM22_18245).
Step 3: 2-Dehydropantoate <=> (R)-Pantoate. (R)-Pantoate + NADP+ <=> 2-Dehydropantoate + NADPH + H+ (R02472, EC 1.1.1.169). Catalysed by 2-dehydropantoate 2-reductase: DOM22_18240.
Step 4: New starting compound: L-Aspartate => beta-Alanine. L-Aspartate <=> beta-Alanine + CO2 (R00489, EC 4.1.1.11). Catalysed by aspartate 1-decarboxylase: DOM22_18265.
Step 5: (R)-Pantoate + beta-Alanine => Pantothenate. ATP + (R)-Pantoate + beta-Alanine <=> AMP + Diphosphate + Pantothenate (R02473, EC 6.3.2.1). Catalysed by pantoate--beta-alanine ligase: panC (DOM22_18250).

Further reactions:
* 3-Aminopropanal => beta-Alanine. 3-Aminopropanal + NAD+ + H2O <=> beta-Alanine + NADH + H+ (R00904, EC 1.2.1.3). Catalysed by aldehyde dehydrogenase (NAD+): DOM22_12170.
* Pantetheine 4'-phosphate <=> Dephospho-CoA. Dephospho-CoA + H2O <=> Pantetheine 4'-phosphate + AMP (R03036, EC 3.6.1.9). Catalysed by nucleoside triphosphate diphosphatase: DOM22_07925.
* CoA + Apo-[acyl-carrier protein] => Acyl-carrier protein + Adenosine 3',5'-bisphosphate. CoA + Apo-[acyl-carrier protein] <=> Adenosine 3',5'-bisphosphate + Acyl-carrier protein (R01625, EC 2.7.8.-). Catalysed by 4'-phosphopantetheinyl transferase: DOM22_19130.
* Pantetheine => Pantetheine 4'-phosphate. ATP + Pantetheine <=> ADP + Pantetheine 4'-phosphate (R02971, EC 2.7.1.33). Catalysed by type III pantothenate kinase: DOM22_18260.
* N-((R)-Pantothenoyl)-L-cysteine => (R)-4'-Phosphopantothenoyl-L-cysteine. ATP + N-((R)-Pantothenoyl)-L-cysteine <=> ADP + (R)-4'-Phosphopantothenoyl-L-cysteine (R04391, EC 2.7.1.33). Catalysed by type III pantothenate kinase: DOM22_18260.

Modules complete in this genome:
* Coenzyme A biosynthesis, pantothenate => CoA (M00120)
